A KEGG organism pathway
Organism: Saccharolobus islandicus M.16.4 (Prokaryotes > Archaea > Thermoproteota > Saccharolobus)
The steps and any description are KEGG's general ones. This genome's genes are matched to them by orthology.

Reactions
- L-Tyrosine <=> 3-(4-Hydroxyphenyl)pyruvate. L-Tyrosine + 2-Oxoglutarate <=> 3-(4-Hydroxyphenyl)pyruvate + L-Glutamate (R00734, EC 2.6.1.1, 2.6.1.9). Catalysed by aspartate aminotransferase: M164_1308; histidinol-phosphate aminotransferase: M164_1704, M164_1537.
- Homogentisate => 4-Maleylacetoacetate. Homogentisate + Oxygen <=> 4-Maleylacetoacetate (R02519, EC 1.13.11.5). Catalysed by homogentisate 1,2-dioxygenase: M164_0498.
- 4-Hydroxyphenylacetate => 3,4-Dihydroxyphenylacetate. 4-Hydroxyphenylacetate + Oxygen + NADH + H+ <=> 3,4-Dihydroxyphenylacetate + NAD+ + H2O (R02698, EC 1.14.14.9). Catalysed by 4-hydroxyphenylacetate 3-monooxygenase: M164_0713.
- 3-Hydroxyphenylacetate => 3,4-Dihydroxyphenylacetate. 3-Hydroxyphenylacetate + Oxygen + NADH + H+ <=> 3,4-Dihydroxyphenylacetate + NAD+ + H2O (R03299, EC 1.14.14.9). Catalysed by 4-hydroxyphenylacetate 3-monooxygenase: M164_0713.
- 3,4-Dihydroxyphenylethyleneglycol <=> 3,4-Dihydroxymandelaldehyde. 3,4-Dihydroxyphenylethyleneglycol + NAD+ <=> 3,4-Dihydroxymandelaldehyde + NADH + H+ (R04880, EC 1.1.1.1). Catalysed by alcohol dehydrogenase: M164_0412; alcohol dehydrogenase, propanol-preferring: M164_0866, M164_0432, M164_0309.

This pathway is Tyrosine metabolism - Saccharolobus islandicus M.16.4.
KEGG pathway sid00350
Class: Metabolism > Amino acid metabolism
